A KEGG organism pathway
Organism: Granulibacter bethesdensis CGDNIH1 (Prokaryotes > Bacteria > Alphaproteobacteria > Granulibacter)
Genes are placed on KEGG's reference pathway by orthology. The organism may not use every step.

[Genes]
GbCGDNIH1_1133: Protein-glutamate methylesterase [K13924; EC 2.1.1.80, 3.1.1.61]

Name of this pathway: Bacterial chemotaxis - Granulibacter bethesdensis CGDNIH1
KEGG pathway gbe02030
Class: Cellular Processes > Cell motility
